One subsystem of model (LewisLabUCSD/iCHO3K), a genome-scale metabolic model of an organism or community that the file does not name: 14 reactions and 4 genes.

1. methyltransferase COQ3
   S-Adenosyl-L-methionine + 2-decaprenyl-5-hydroxy-6-methoxy-3-methyl-1,4-benzoquinone → proton + S-Adenosyl-L-homocysteine + ubiquinone-10  (mitochondrion)
   Genes: 100763494

2. Ubiquinone biosynthesis monooxgenase COQ6
   O2 + 2-Decaprenyl-6-methoxyphenol → H2O + 2-decaprenyl-6-methoxy-1,4-benzoquinone  (mitochondrion)
   Genes: 100751162

3. Ubiquinone biosynthesis methyltransferase COQ5
   S-Adenosyl-L-methionine + 2-decaprenyl-6-methoxy-1,4-benzoquinone → proton + S-Adenosyl-L-homocysteine + 2-decaprenyl-6-methoxy-3-methyl-1,4-benzoquinone  (mitochondrion)

4. Ubiquinone biosynthesis COQ7
   proton + NADPH(-4) + O2 + 2-decaprenyl-6-methoxy-3-methyl-1,4-benzoquinone → H2O + NADP(-3) + 2-decaprenyl-5-hydroxy-6-methoxy-3-methyl-1,4-benzoquinone  (mitochondrion)
   Genes: 100762279

5. dihydroxydecaprenylbenzoate methyltransferase
   S-Adenosyl-L-methionine + 3-decaprenyl-4,5-dihydroxybenzoate → proton + S-Adenosyl-L-homocysteine + 3-decaprenyl-4-hydroxy-5-methoxybenzoate  (mitochondrion)
   Genes: 100763494

6. 3-Decaprenyl-4-hydroxy-5-methoxybenzoate decarboxylation, EC 4.1.1
   proton + 3-decaprenyl-4-hydroxy-5-methoxybenzoate → CO2 + 2-Decaprenyl-6-methoxyphenol  (mitochondrion)

7. Hydroxybenzoate Decaprenyltransferase, EC 2.5.1.39
   all trans Decaprenyl diphosphate + 4-hydroxybenzoate → Diphosphate(3-) + 3-Decaprenyl-4-hydroxybenzoate  (mitochondrion)
   Genes: 100755903

8. Hydroxylation of 3-Decaprenyl-4-hydroxybenzoate (NADH)
   proton + NADH(2-) + O2 + 3-Decaprenyl-4-hydroxybenzoate → H2O + NAD(1-) + 3-decaprenyl-4,5-dihydroxybenzoate  (mitochondrion)

9. 4-hydroxybenzoyl-CoA formation
   H2O + NAD(1-) + Coenzyme A + 4-coumaroyl-CoA(4-) → proton + NADH(2-) + Acetyl-CoA + 4-hydroxybenzoyl-CoA  (mitochondrion)

10. 4-hydroxybenzoate formation, EC 3.1.2.23
   H2O + 4-hydroxybenzoyl-CoA → proton + Coenzyme A + 4-hydroxybenzoate  (mitochondrion)

11. 3-(4-hydroxyphenyl-)lactate formation, EC 1.1.1.222, 1.1.1.237
   proton + NADH(2-) + 3-(4-hydroxyphenyl)pyruvate → NAD(1-) + 3-(4-hydroxyphenyl)lactate  (mitochondrion)

12. 4-hydroxycinnamate formation, EC 4.2.1.-
   3-(4-hydroxyphenyl)lactate → H2O + trans-4-coumarate  (mitochondrion)

13. p-coumaroyl-CoA formation, EC 6.2.1.12
   Coenzyme A + ATP(4-) + trans-4-coumarate → Diphosphate(3-) + AMP(2-) + 4-coumaroyl-CoA(4-)  (mitochondrion)

14. Hydroxylation of 3-Decaprenyl-4-hydroxybenzoate (NADPH)
   proton + NADPH(-4) + O2 + 3-Decaprenyl-4-hydroxybenzoate → H2O + NADP(-3) + 3-decaprenyl-4,5-dihydroxybenzoate  (mitochondrion)

Genes: 100763494, 100751162, 100762279, 100755903

Subsystem: UBIQUINONE SYNTHESIS